A KEGG organism pathway
Organism: Rhizobium sp. AB2/73 (Prokaryotes > Bacteria > Alphaproteobacteria > Rhizobium)
Projected from a reference pathway through KEGG orthologs, so not all of it need apply to this organism.

[Reactions]
6-Deoxy-6-sulfo-D-fructose => 6-Deoxy-6-sulfo-D-fructose 1-phosphate. ATP + 6-Deoxy-6-sulfo-D-fructose <=> ADP + 6-Deoxy-6-sulfo-D-fructose 1-phosphate (R10970, EC 2.7.1.184). Catalysed by sulfofructose kinase: I8E17_22195.
UDP-glucose => UDP-6-sulfoquinovose. UDP-glucose + Sulfite <=> UDP-6-sulfoquinovose + H2O (R05775, EC 3.13.1.1). Catalysed by UDP-sulfoquinovose synthase: I8E17_12535.
(2R)-3-Sulfolactate <=> 3-Sulfopyruvate. (2R)-3-Sulfolactate + NAD+ <=> 3-Sulfopyruvate + NADH + H+ (R07136, EC 1.1.1.37). Catalysed by malate dehydrogenase: mdh (I8E17_14875).
Links (2R)-3-Sulfolactate and 3-Sulfopyruvate. (2R)-3-Sulfolactate + NADP+ <=> 3-Sulfopyruvate + NADPH + H+ (R07137, EC 1.1.1.338). Catalysed by (2R)-3-sulfolactate dehydrogenase (NADP+): I8E17_15450.

The pathway described above: Sulfoquinovose metabolism - Rhizobium sp. AB2/73
KEGG pathway rhib00566
